Purine metabolism - Pteropus vampyrus (Indian flying fox)
KEGG pathway pgig00230
Organism: Pteropus vampyrus (Indian flying fox) (Eukaryotes > Animals > Mammals > Chiroptera)
Projected from a reference pathway through KEGG orthologs, so not all of it need apply to this organism.
Class: Metabolism > Nucleotide metabolism

[De novo purine biosynthesis, PRPP + glutamine => IMP (module M00048, complete in this genome)]
Step 1: 5-Phospho-alpha-D-ribose 1-diphosphate + L-Glutamine => 5-Phosphoribosylamine. 5-Phosphoribosylamine + Diphosphate + L-Glutamate <=> L-Glutamine + 5-Phospho-alpha-D-ribose 1-diphosphate + H2O (R01072, EC 2.4.2.14). Catalysed by amidophosphoribosyltransferase: PPAT (120588102).
Step 2: 5-Phosphoribosylamine => 5'-Phosphoribosylglycinamide. ATP + 5-Phosphoribosylamine + Glycine <=> ADP + Orthophosphate + 5'-Phosphoribosylglycinamide (R04144, EC 6.3.4.13). Catalysed by phosphoribosylamine--glycine ligase / phosphoribosylglycinamide formyltransferase / phosphoribosylformylglycinamidine cyclo-ligase: GART (120598631).
Step 3: 5'-Phosphoribosylglycinamide => 5'-Phosphoribosyl-N-formylglycinamide. 10-Formyltetrahydrofolate + 5'-Phosphoribosylglycinamide <=> Tetrahydrofolate + 5'-Phosphoribosyl-N-formylglycinamide (R04325, EC 2.1.2.2). Catalysed by phosphoribosylamine--glycine ligase / phosphoribosylglycinamide formyltransferase / phosphoribosylformylglycinamidine cyclo-ligase: GART.
Step 4: 5'-Phosphoribosyl-N-formylglycinamide => 2-(Formamido)-N1-(5'-phosphoribosyl)acetamidine. ATP + 5'-Phosphoribosyl-N-formylglycinamide + L-Glutamine + H2O <=> ADP + Orthophosphate + 2-(Formamido)-N1-(5'-phosphoribosyl)acetamidine + L-Glutamate (R04463, EC 6.3.5.3). Catalysed by phosphoribosylformylglycinamidine synthase: PFAS (120589708).
Step 5: 2-(Formamido)-N1-(5'-phosphoribosyl)acetamidine => Aminoimidazole ribotide. ATP + 2-(Formamido)-N1-(5'-phosphoribosyl)acetamidine <=> ADP + Orthophosphate + Aminoimidazole ribotide (R04208, EC 6.3.3.1). Catalysed by phosphoribosylamine--glycine ligase / phosphoribosylglycinamide formyltransferase / phosphoribosylformylglycinamidine cyclo-ligase: GART.
Step 6: Aminoimidazole ribotide => 5-Carboxyamino-1-(5-phospho-D-ribosyl)imidazole. Reaction R07404. No gene is listed for this step.
Step 7: 5-Carboxyamino-1-(5-phospho-D-ribosyl)imidazole <=> 1-(5-Phospho-D-ribosyl)-5-amino-4-imidazolecarboxylate. Reaction R07405. No gene is listed for this step.
* Alternative to steps 6-7: Aminoimidazole ribotide <=> 1-(5-Phospho-D-ribosyl)-5-amino-4-imidazolecarboxylate. 1-(5-Phospho-D-ribosyl)-5-amino-4-imidazolecarboxylate <=> Aminoimidazole ribotide + CO2 (R04209, EC 4.1.1.21). Catalysed by phosphoribosylaminoimidazole carboxylase / phosphoribosylaminoimidazole-succinocarboxamide synthase: 120588101, PAICS (120588103).
Step 8: 1-(5-Phospho-D-ribosyl)-5-amino-4-imidazolecarboxylate <=> 1-(5'-Phosphoribosyl)-5-amino-4-(N-succinocarboxamide)-imidazole. ATP + 1-(5-Phospho-D-ribosyl)-5-amino-4-imidazolecarboxylate + L-Aspartate <=> ADP + Orthophosphate + 1-(5'-Phosphoribosyl)-5-amino-4-(N-succinocarboxamide)-imidazole (R04591, EC 6.3.2.6). Catalysed by phosphoribosylaminoimidazole carboxylase / phosphoribosylaminoimidazole-succinocarboxamide synthase: 120588101, PAICS.
Step 9: 1-(5'-Phosphoribosyl)-5-amino-4-(N-succinocarboxamide)-imidazole <=> 1-(5'-Phosphoribosyl)-5-amino-4-imidazolecarboxamide. 1-(5'-Phosphoribosyl)-5-amino-4-(N-succinocarboxamide)-imidazole <=> Fumarate + 1-(5'-Phosphoribosyl)-5-amino-4-imidazolecarboxamide (R04559, EC 4.3.2.2). Catalysed by adenylosuccinate lyase: ADSL (120602988).
Step 10: 1-(5'-Phosphoribosyl)-5-amino-4-imidazolecarboxamide => 1-(5'-Phosphoribosyl)-5-formamido-4-imidazolecarboxamide. 10-Formyltetrahydrofolate + 1-(5'-Phosphoribosyl)-5-amino-4-imidazolecarboxamide <=> Tetrahydrofolate + 1-(5'-Phosphoribosyl)-5-formamido-4-imidazolecarboxamide (R04560, EC 2.1.2.3). Catalysed by phosphoribosylaminoimidazolecarboxamide formyltransferase / IMP cyclohydrolase: ATIC (120587618).
Step 11: 1-(5'-Phosphoribosyl)-5-formamido-4-imidazolecarboxamide <=> IMP. IMP + H2O <=> 1-(5'-Phosphoribosyl)-5-formamido-4-imidazolecarboxamide (R01127, EC 3.5.4.10). Catalysed by phosphoribosylaminoimidazolecarboxamide formyltransferase / IMP cyclohydrolase: ATIC.

[Adenine ribonucleotide degradation, AMP => Urate (module M00958, complete in this genome)]
Step 1: AMP => IMP. AMP + H2O <=> IMP + Ammonia (R00181, EC 3.5.4.6). Catalysed by AMP deaminase: AMPD1 (120584958), AMPD2 (120584993), AMPD3 (120603191).
Step 2: IMP => Inosine. IMP + H2O <=> Inosine + Orthophosphate (R01126, EC 3.1.3.5). Catalysed by 5'-nucleotidase: NT5M (120589878), NT5C (120600358), NT5C2 (120609137), NT5C1A (120614040), NT5C1B (120621550); 5'-nucleotidase: NT5E (120594998).
Step 3: From the substrate of step 1: AMP => Adenosine. AMP + H2O <=> Adenosine + Orthophosphate (R00183, EC 3.1.3.5). Catalysed by 5'-nucleotidase: NT5M, NT5C, NT5C2, NT5C1A, NT5C1B; 5'-nucleotidase: NT5E.
Step 4: Adenosine => Inosine. Adenosine + H2O <=> Inosine + Ammonia (R01560, EC 3.5.4.4). Catalysed by adenosine deaminase: ADA (120603697); purine-nucleoside/S-methyl-5'-thioadenosine phosphorylase / adenosine deaminase: LACC1 (120614380); adenosine deaminase CECR1: ADA2 (120607355).
Step 5: Inosine <=> Hypoxanthine. Inosine + Orthophosphate <=> Hypoxanthine + alpha-D-Ribose 1-phosphate (R01863, EC 2.4.2.1). Catalysed by purine-nucleoside phosphorylase: 120590754, 120608060; purine-nucleoside/S-methyl-5'-thioadenosine phosphorylase / adenosine deaminase: LACC1.
Step 6: Hypoxanthine => Xanthine. Hypoxanthine + NAD+ + H2O <=> Xanthine + NADH + H+ (R01768, EC 1.17.1.4). Catalysed by xanthine dehydrogenase/oxidase: XDH (120621538). Alternatively: Hypoxanthine + Oxygen + H2O <=> Xanthine + Hydrogen peroxide (R01769, EC 1.17.3.2). Catalysed by xanthine dehydrogenase/oxidase: XDH.
Step 7: Xanthine => Urate. Xanthine + NAD+ + H2O <=> Urate + NADH + H+ (R02103, EC 1.17.1.4). Catalysed by xanthine dehydrogenase/oxidase: XDH. Alternatively: Xanthine + H2O + Oxygen <=> Urate + Hydrogen peroxide (R02107, EC 1.17.3.2). Catalysed by xanthine dehydrogenase/oxidase: XDH.

[Adenine ribonucleotide biosynthesis, IMP => ADP,ATP (module M00049, complete in this genome)]
Step 1: IMP => N6-(1,2-Dicarboxyethyl)-AMP. GTP + IMP + L-Aspartate <=> GDP + Orthophosphate + N6-(1,2-Dicarboxyethyl)-AMP (R01135, EC 6.3.4.4). Catalysed by adenylosuccinate synthase: ADSS1 (120613953), ADSS2 (120619084).
Step 2: N6-(1,2-Dicarboxyethyl)-AMP => AMP. N6-(1,2-Dicarboxyethyl)-AMP <=> Fumarate + AMP (R01083, EC 4.3.2.2). Catalysed by adenylosuccinate lyase: ADSL.
Step 3: AMP <=> ADP. ATP + AMP <=> 2 ADP (R00127, EC 2.7.4.3). Catalysed by adenylate kinase: AK2 (120582024), AK4 (120583180), AK5 (120583252), AK1 (120601706), AK8 (120602739), 120615471, AK7 (120619673); adenylate kinase: AK6 (120608258); adenylate/nucleoside-diphosphate kinase: AK9 (120608276). Alternatively: Nucleoside triphosphate + AMP <=> NDP + ADP (R00333, EC 2.7.4.10). Catalysed by nucleoside-triphosphate--adenylate kinase: AK3 (120620199).
Step 4: ADP <=> ATP. ATP + NDP <=> ADP + Nucleoside triphosphate (R00331, EC 2.7.4.6). Catalysed by nucleoside-diphosphate kinase: 120582300, 120582301, NME1 (120588974), 120588975, NME7 (120617680), NME4 (120620172), NME3 (120620237); adenylate/nucleoside-diphosphate kinase: AK9.

[Guanine ribonucleotide biosynthesis, IMP => GDP,GTP (module M00050, complete in this genome)]
Step 1: IMP => Xanthosine 5'-phosphate. IMP + NAD+ + H2O <=> Xanthosine 5'-phosphate + NADH + H+ (R01130, EC 1.1.1.205). Catalysed by IMP dehydrogenase: IMPDH2 (120582336), IMPDH1 (120601070).
Step 2: Xanthosine 5'-phosphate => GMP. ATP + Xanthosine 5'-phosphate + Ammonia <=> AMP + Diphosphate + GMP (R01230, EC 6.3.5.2). Catalysed by GMP synthase (glutamine-hydrolysing): GMPS (120598906). Alternatively: ATP + Xanthosine 5'-phosphate + L-Glutamine + H2O <=> AMP + Diphosphate + GMP + L-Glutamate (R01231, EC 6.3.5.2). Catalysed by GMP synthase (glutamine-hydrolysing): GMPS.
Step 3: GMP <=> GDP. ATP + GMP <=> ADP + GDP (R00332, EC 2.7.4.8). Catalysed by guanylate kinase: GUK1 (120616649).
Step 4: GDP <=> GTP. ATP + GDP <=> ADP + GTP (R00330, EC 2.7.4.6). Catalysed by nucleoside-diphosphate kinase: 120582300, 120582301, NME1, 120588975, NME7, NME4, NME3; adenylate/nucleoside-diphosphate kinase: AK9.

[Guanine ribonucleotide degradation, GMP => Urate (module M00959, complete in this genome)]
Step 1: GMP => Guanosine. GMP + H2O <=> Guanosine + Orthophosphate (R01227, EC 3.1.3.5). Catalysed by 5'-nucleotidase: NT5M, NT5C, NT5C2, NT5C1A, NT5C1B; 5'-nucleotidase: NT5E.
Step 2: Guanosine <=> Guanine. Guanosine + Orthophosphate <=> Guanine + alpha-D-Ribose 1-phosphate (R02147, EC 2.4.2.1). Catalysed by purine-nucleoside phosphorylase: 120590754, 120608060; purine-nucleoside/S-methyl-5'-thioadenosine phosphorylase / adenosine deaminase: LACC1.
Step 3: Guanine => Xanthine. Guanine + H2O <=> Xanthine + Ammonia (R01676, EC 3.5.4.3). Catalysed by guanine deaminase: GDA (120584529).
Step 4: Xanthine => Urate. Reaction R02103 (XDH), as in step 7 of module M00958. Alternatively: Reaction R02107 (XDH), as in step 7 of module M00958.

[Deoxyribonucleotide biosynthesis, ADP/GDP/CDP/UDP => dATP/dGTP/dCTP/dUTP (module M00053, complete in this genome)]
Step 1: ADP => dADP. dADP + Thioredoxin disulfide + H2O <=> Thioredoxin + ADP (R02017, EC 1.17.4.1). Catalysed by ribonucleoside-diphosphate reductase subunit M1: RRM1 (120590280); ribonucleoside-diphosphate reductase subunit M2: RRM2B (120595448), RRM2 (120621968).
Step 2: dADP <=> dATP. ATP + dADP <=> ADP + dATP (R01137, EC 2.7.4.6). Catalysed by nucleoside-diphosphate kinase: 120582300, 120582301, NME1, 120588975, NME7, NME4, NME3; adenylate/nucleoside-diphosphate kinase: AK9.
Step 3: New starting compound: GDP => dGDP. dGDP + Thioredoxin disulfide + H2O <=> GDP + Thioredoxin (R02019, EC 1.17.4.1). Catalysed by ribonucleoside-diphosphate reductase subunit M1: RRM1; ribonucleoside-diphosphate reductase subunit M2: RRM2B, RRM2.
Step 4: dGDP <=> dGTP. ATP + dGDP <=> ADP + dGTP (R01857, EC 2.7.4.6). Catalysed by nucleoside-diphosphate kinase: 120582300, 120582301, NME1, 120588975, NME7, NME4, NME3; adenylate/nucleoside-diphosphate kinase: AK9.
Step 5: New starting compound: CDP => dCDP. dCDP + Thioredoxin disulfide + H2O <=> Thioredoxin + CDP (R02024, EC 1.17.4.1). Catalysed by ribonucleoside-diphosphate reductase subunit M1: RRM1; ribonucleoside-diphosphate reductase subunit M2: RRM2B, RRM2.
Step 6: dCDP => dCTP. ATP + dCDP <=> ADP + dCTP (R02326, EC 2.7.4.6). Catalysed by nucleoside-diphosphate kinase: 120582300, 120582301, NME1, 120588975, NME7, NME4, NME3; adenylate/nucleoside-diphosphate kinase: AK9.
Step 7: New starting compound: UDP => dUDP. dUDP + Thioredoxin disulfide + H2O <=> Thioredoxin + UDP (R02018, EC 1.17.4.1). Catalysed by ribonucleoside-diphosphate reductase subunit M1: RRM1; ribonucleoside-diphosphate reductase subunit M2: RRM2B, RRM2.
Step 8: dUDP => dUTP. ATP + dUDP <=> ADP + dUTP (R02331, EC 2.7.4.6). Catalysed by nucleoside-diphosphate kinase: 120582300, 120582301, NME1, 120588975, NME7, NME4, NME3; adenylate/nucleoside-diphosphate kinase: AK9.

[Purine degradation, xanthine => urea (module M00546, partly present)]
Step 1: Xanthine => Urate. Reaction R02103 (XDH), as in step 7 of module M00958. Alternatively: Reaction R02107 (XDH), as in step 7 of module M00958.
Step 2: Urate => 5-Hydroxyisourate. Urate + Oxygen + H2O <=> 5-Hydroxyisourate + Hydrogen peroxide (R02106, EC 1.7.3.3). Catalysed by urate oxidase: 120583274.
Step 3: 5-Hydroxyisourate => 5-Hydroxy-2-oxo-4-ureido-2,5-dihydro-1H-imidazole-5-carboxylate. 5-Hydroxyisourate + H2O <=> 5-Hydroxy-2-oxo-4-ureido-2,5-dihydro-1H-imidazole-5-carboxylate (R06601, EC 3.5.2.17). Catalysed by 5-hydroxyisourate hydrolase: 120589162, 120614422.
Step 4: 5-Hydroxy-2-oxo-4-ureido-2,5-dihydro-1H-imidazole-5-carboxylate => (S)-Allantoin. 5-Hydroxy-2-oxo-4-ureido-2,5-dihydro-1H-imidazole-5-carboxylate <=> (S)-Allantoin + CO2 (R06604, EC 4.1.1.97). Catalysed by 2-oxo-4-hydroxy-4-carboxy-5-ureidoimidazoline decarboxylase: URAD (120602475).
Step 5: (S)-Allantoin <=> Allantoate. Reaction R02425. No gene is listed for this step.
Step 6: Allantoate <=> Urea. Allantoate + H2O <=> (S)-Ureidoglycolate + Urea (R02422, EC 3.5.3.4). Catalysed by allantoicase: ALLC (120596539).

[Further reactions]
* D-Ribose 5-phosphate => 5-Phospho-alpha-D-ribose 1-diphosphate. ATP + D-Ribose 5-phosphate <=> AMP + 5-Phospho-alpha-D-ribose 1-diphosphate (R01049, EC 2.7.6.1). Catalysed by ribose-phosphate pyrophosphokinase: PRPS1L1 (120601901), PRPS2 (120611542), PRPS1 (120616375).
* 1-(5'-Phosphoribosyl)-5-amino-4-imidazolecarboxamide <=> 5-Amino-4-imidazolecarboxyamide. 1-(5'-Phosphoribosyl)-5-amino-4-imidazolecarboxamide + Diphosphate <=> 5-Amino-4-imidazolecarboxyamide + 5-Phospho-alpha-D-ribose 1-diphosphate (R04378, EC 2.4.2.7). Catalysed by adenine phosphoribosyltransferase: APRT (120622887).
* Hypoxanthine => IMP. IMP + Diphosphate <=> Hypoxanthine + 5-Phospho-alpha-D-ribose 1-diphosphate (R01132, EC 2.4.2.8). Catalysed by hypoxanthine phosphoribosyltransferase: HPRT1 (120612662).
* Adenine <=> Deoxyadenosine. Deoxyadenosine + Orthophosphate <=> Adenine + 2-Deoxy-D-ribose 1-phosphate (R02557, EC 2.4.2.1). Catalysed by purine-nucleoside phosphorylase: 120590754, 120608060.
* Deoxyadenosine => dAMP. ATP + Deoxyadenosine <=> ADP + dAMP (R02089, EC 2.7.1.76). Catalysed by deoxycitidine/deoxyadenosine/deoxyguanosine kinase: DCK (120588176).
* dAMP <=> dADP. ATP + dAMP <=> ADP + dADP (R01547, EC 2.7.4.3). Catalysed by adenylate kinase: AK2, AK4, AK5, AK1, AK8, 120615471, AK7; adenylate kinase: AK6; adenylate/nucleoside-diphosphate kinase: AK9.
* dAMP <=> Deoxyadenosine. dAMP + H2O <=> Deoxyadenosine + Orthophosphate (R02088, EC 3.1.3.5, 3.1.3.89). Catalysed by 5'-nucleotidase: NT5M, NT5C, NT5C2, NT5C1A, NT5C1B; 5'-deoxynucleotidase: HDDC2 (120596007); 5'-nucleotidase: NT5E.
* Deoxyadenosine => Deoxyinosine. Deoxyadenosine + H2O <=> Deoxyinosine + Ammonia (R02556, EC 3.5.4.4). Catalysed by adenosine deaminase: ADA; adenosine deaminase CECR1: ADA2.
* Deoxyinosine <=> Hypoxanthine. Deoxyinosine + Orthophosphate <=> Hypoxanthine + 2-Deoxy-D-ribose 1-phosphate (R02748, EC 2.4.2.1). Catalysed by purine-nucleoside phosphorylase: 120590754, 120608060.
* Adenine => 8-Hydroxyadenine. Adenine + NAD+ + H2O <=> 8-Hydroxyadenine + NADH + H+ (R12987, EC 1.17.1.4). Catalysed by xanthine dehydrogenase/oxidase: XDH.
* 8-Hydroxyadenine => 2,8-Dihydroxyadenine. 8-Hydroxyadenine + NAD+ + H2O <=> 2,8-Dihydroxyadenine + NADH + H+ (R12988, EC 1.17.1.4). Catalysed by xanthine dehydrogenase/oxidase: XDH.
* 8-Hydroxyadenine => 2,8-Dihydroxyadenine. 8-Hydroxyadenine + H2O + Oxygen <=> 2,8-Dihydroxyadenine + Hydrogen peroxide (R12990, EC 1.17.3.2). Catalysed by xanthine dehydrogenase/oxidase: XDH.
* Adenine => 8-Hydroxyadenine. Adenine + H2O + Oxygen <=> 8-Hydroxyadenine + Hydrogen peroxide (R12989, EC 1.17.3.2). Catalysed by xanthine dehydrogenase/oxidase: XDH.
* AMP <=> Adenine. AMP + Diphosphate <=> Adenine + 5-Phospho-alpha-D-ribose 1-diphosphate (R00190, EC 2.4.2.7). Catalysed by adenine phosphoribosyltransferase: APRT.
* Adenosine <=> AMP. ATP + Adenosine <=> ADP + AMP (R00185, EC 2.7.1.20). Catalysed by adenosine kinase: ADK (120609556).
* Adenosine <=> Adenine. Adenosine + Orthophosphate <=> Adenine + alpha-D-Ribose 1-phosphate (R01561, EC 2.4.2.1). Catalysed by purine-nucleoside phosphorylase: 120590754, 120608060; purine-nucleoside/S-methyl-5'-thioadenosine phosphorylase / adenosine deaminase: LACC1.
* Xanthine => Xanthosine 5'-phosphate. Xanthosine 5'-phosphate + Diphosphate <=> Xanthine + 5-Phospho-alpha-D-ribose 1-diphosphate (R02142, EC 2.4.2.8). Catalysed by hypoxanthine phosphoribosyltransferase: HPRT1.
* Xanthosine 5'-phosphate => Xanthosine. Xanthosine 5'-phosphate + H2O <=> Xanthosine + Orthophosphate (R02719, EC 3.1.3.5). Catalysed by 5'-nucleotidase: NT5M, NT5C, NT5C2, NT5C1A, NT5C1B; 5'-nucleotidase: NT5E.
* Xanthosine <=> Xanthine. Xanthosine + Orthophosphate <=> Xanthine + alpha-D-Ribose 1-phosphate (R02297, EC 2.4.2.1). Catalysed by purine-nucleoside phosphorylase: 120590754, 120608060.
* ADP => AMP. ADP + H2O <=> AMP + Orthophosphate (R00122, EC 3.6.1.5). Catalysed by apyrase: ENTPD3 (120582192), ENTPD8 (120599738), ENTPD1 (120609269).
* P1,P4-Bis(5'-adenosyl)tetraphosphate => ATP. P1,P4-Bis(5'-adenosyl)tetraphosphate + H2O <=> ATP + AMP (R00184, EC 3.6.1.17). Catalysed by bis(5'-nucleosidyl)-tetraphosphatase: NUDT2 (120612906).
* ATP => ADP. ATP + H2O <=> ADP + Orthophosphate (R00086, EC 3.6.1.15, 3.6.1.5, 3.6.1.-). Catalysed by adenosinetriphosphatase: ENTPD2 (120599806); apyrase: ENTPD3, ENTPD8, ENTPD1; nucleoside-triphosphatase: 120587398, NTPCR (120592595).
* ATP => AMP. ATP + H2O <=> AMP + Diphosphate (R00087, EC 3.6.1.9). Catalysed by ectonucleotide pyrophosphatase/phosphodiesterase family member 1/3: ENPP3 (120592326), ENPP1 (120592332).
* ATP => 3',5'-Cyclic AMP. ATP <=> 3',5'-Cyclic AMP + Diphosphate (R00089, EC 4.6.1.1). Catalysed by adenylate cyclase 1: ADCY1 (120589581); adenylate cyclase 2: ADCY2 (120586284); adenylate cyclase 3: ADCY3 (120621545); adenylate cyclase 4: ADCY4 (120608523); adenylate cyclase 5: ADCY5 (120586714); adenylate cyclase 6: ADCY6 (120618216); adenylate cyclase 7: ADCY7 (120617254); adenylate cyclase 8: ADCY8 (120588721); adenylate cyclase 9: ADCY9 (120620331); adenylate cyclase 10: 120596168, ADCY10 (120617695).
* 3',5'-Cyclic AMP => AMP. 3',5'-Cyclic AMP + H2O <=> AMP (R00191, EC 3.1.4.17, 3.1.4.53). Catalysed by cAMP-specific phosphodiesterase 4: PDE4B (120583186), PDE4C (120606554), PDE4D (120608285), PDE4A (120610867); cGMP-inhibited 3',5'-cyclic phosphodiesterase B: PDE3B (120603240); dual 3',5'-cyclic-AMP and -GMP phosphodiesterase 11: PDE11A (120596813); calcium/calmodulin-dependent 3',5'-cyclic nucleotide phosphodiesterase: PDE1A (120596832), PDE1B (120602119), PDE1C (120602419); cGMP-dependent 3',5'-cyclic phosphodiesterase: PDE2A (120590307); high affinity cAMP-specific 3',5'-cyclic phosphodiesterase 7: PDE7A (120585447), PDE7B (120615786); high affinity cAMP-specific and IBMX-insensitive 3',5'-cyclic phosphodiesterase 8: PDE8A (120599267), PDE8B (120612453); cAMP and cAMP-inhibited cGMP 3',5'-cyclic phosphodiesterase 10: PDE10A (120617616); cGMP-inhibited 3',5'-cyclic phosphodiesterase A: PDE3A (120618383).
* GMP => IMP. IMP + Ammonia + NADP+ <=> GMP + NADPH + H+ (R01134, EC 1.7.1.7). Catalysed by GMP reductase: GMPR (120605589), GMPR2 (120608510).
* Guanine => GMP. GMP + Diphosphate <=> Guanine + 5-Phospho-alpha-D-ribose 1-diphosphate (R01229, EC 2.4.2.8). Catalysed by hypoxanthine phosphoribosyltransferase: HPRT1.
* GDP => GMP. GDP + H2O <=> GMP + Orthophosphate (R00328, EC 3.6.1.5, 3.6.1.6). Catalysed by apyrase: ENTPD3, ENTPD8, ENTPD1; ectonucleoside triphosphate diphosphohydrolase 5/6: ENTPD6 (120586969); soluble calcium-activated nucleotidase 1: CANT1 (120600315); ectonucleoside triphosphate diphosphohydrolase 4: ENTPD4 (120606651).
* dGTP => dGMP. dGTP + H2O <=> dGMP + Diphosphate (R01855, EC 3.6.1.-). Catalysed by XTP/dITP diphosphohydrolase: ITPA (120603461).
* dGMP <=> Deoxyguanosine. dGMP + H2O <=> Deoxyguanosine + Orthophosphate (R01968, EC 3.1.3.5, 3.1.3.89). Catalysed by 5'-nucleotidase: NT5M, NT5C, NT5C2, NT5C1A, NT5C1B; 5'-deoxynucleotidase: HDDC2; 5'-nucleotidase: NT5E.
* Deoxyguanosine <=> dGMP. ATP + Deoxyguanosine <=> ADP + dGMP (R01967, EC 2.7.1.113). Catalysed by deoxycitidine/deoxyadenosine/deoxyguanosine kinase: DCK; deoxyguanosine kinase: DGUOK (120594397).
* dGMP <=> dGDP. ATP + dGMP <=> ADP + dGDP (R02090, EC 2.7.4.8). Catalysed by guanylate kinase: GUK1.
* N6-Succino-2-amino-2'-deoxyadenylate => dZMP. N6-Succino-2-amino-2'-deoxyadenylate <=> dZMP + Fumarate (R12851, EC 4.3.2.2). Catalysed by adenylosuccinate lyase: ADSL.
* dZMP => dZDP. dZMP + ATP <=> dZDP + ADP (R12852, EC 2.7.4.8). Catalysed by guanylate kinase: GUK1.
* dZDP => dZTP. dZDP + ATP <=> dZTP + ADP (R12853, EC 2.7.4.6). Catalysed by nucleoside-diphosphate kinase: 120582300, 120582301, NME1, 120588975, NME7, NME4, NME3.
* Deoxyguanosine <=> Guanine. Deoxyguanosine + Orthophosphate <=> Guanine + 2-Deoxy-D-ribose 1-phosphate (R01969, EC 2.4.2.1). Catalysed by purine-nucleoside phosphorylase: 120590754, 120608060.
* GTP => GDP. GTP + H2O <=> GDP + Orthophosphate (R00335, EC 3.6.1.5). Catalysed by apyrase: ENTPD3, ENTPD8, ENTPD1.
* GTP => GMP. GTP + H2O <=> GMP + Diphosphate (R00426, EC 3.6.1.9). Catalysed by ectonucleotide pyrophosphatase/phosphodiesterase family member 1/3: ENPP3, ENPP1.
* Guanosine 3'-diphosphate 5'-triphosphate <=> Guanosine 3',5'-bis(diphosphate). Guanosine 3'-diphosphate 5'-triphosphate + H2O <=> Guanosine 3',5'-bis(diphosphate) + Orthophosphate (R03409, EC 3.6.1.11). Catalysed by exopolyphosphatase: PRUNE1 (120585221).
* Guanosine 3',5'-bis(diphosphate) <=> GDP. Guanosine 3',5'-bis(diphosphate) + H2O <=> GDP + Diphosphate (R00336, EC 3.1.7.2). Catalysed by guanosine-3',5'-bis(diphosphate) 3'-pyrophosphohydrolase: HDDC3 (120599254).
* GTP => 3',5'-Cyclic GMP. GTP <=> 3',5'-Cyclic GMP + Diphosphate (R00434, EC 4.6.1.1, 4.6.1.2). Catalysed by adenylate cyclase 1: ADCY1; adenylate cyclase 2: ADCY2; adenylate cyclase 3: ADCY3; adenylate cyclase 4: ADCY4; adenylate cyclase 5: ADCY5; adenylate cyclase 6: ADCY6; adenylate cyclase 7: ADCY7; adenylate cyclase 8: ADCY8; adenylate cyclase 9: ADCY9; adenylate cyclase 10: 120596168, ADCY10; guanylate cyclase soluble subunit alpha: GUCY1A2 (120599652), GUCY1A1 (120613432); guanylate cyclase soluble subunit beta: 120583871, GUCY1B1 (120613434); heat-stable enterotoxin receptor: GUCY2C (120613746); guanylate cyclase 2D/E: GUCY2D (120589911), 120590531; guanylate cyclase 2F: GUCY2F (120616380); atrial natriuretic peptide receptor 1: NPR1 (120592268); atrial natriuretic peptide receptor 2: NPR2 (120612856); guanylate cyclase 2G: 120608930.
* 3',5'-Cyclic GMP => GMP. 3',5'-Cyclic GMP + H2O <=> GMP (R01234, EC 3.1.4.17, 3.1.4.35). Catalysed by rod cGMP-specific 3',5'-cyclic phosphodiesterase subunit alpha: PDE6A (120581541); cGMP-inhibited 3',5'-cyclic phosphodiesterase B: PDE3B; dual 3',5'-cyclic-AMP and -GMP phosphodiesterase 11: PDE11A; calcium/calmodulin-dependent 3',5'-cyclic nucleotide phosphodiesterase: PDE1A, PDE1B, PDE1C; rod cGMP-specific 3',5'-cyclic phosphodiesterase subunit beta: PDE6B (120582936); cone cGMP-specific 3',5'-cyclic phosphodiesterase subunit alpha': PDE6C (120609288); retinal rod rhodopsin-sensitive cGMP 3',5'-cyclic phosphodiesterase subunit delta: PDE6D (120597181); retinal cone rhodopsin-sensitive cGMP 3',5'-cyclic phosphodiesterase subunit gamma: PDE6H (120613755); high affinity cGMP-specific 3',5'-cyclic phosphodiesterase 9: PDE9A (120598547); cGMP-specific 3',5'-cyclic phosphodiesterase: PDE5A (120616205); cGMP-dependent 3',5'-cyclic phosphodiesterase: PDE2A; cAMP and cAMP-inhibited cGMP 3',5'-cyclic phosphodiesterase 10: PDE10A; cGMP-inhibited 3',5'-cyclic phosphodiesterase A: PDE3A.
* GTP => P1,P4-Bis(5'-guanosyl) tetraphosphate. P1,P4-Bis(5'-guanosyl) tetraphosphate + H2O <=> GTP + GMP (R01232, EC 3.6.1.17). Catalysed by bis(5'-nucleosidyl)-tetraphosphatase: NUDT2.
* P1,P3-Bis(5'-adenosyl) triphosphate => ADP. P1,P3-Bis(5'-adenosyl) triphosphate + H2O <=> ADP + AMP (R00187, EC 3.6.1.29). Catalysed by bis(5'-adenosyl)-triphosphatase: FHIT (120599477); ectonucleotide pyrophosphatase/phosphodiesterase family member 4: ENPP4 (120596312).
* ITP => IDP. ITP + H2O <=> IDP + Orthophosphate (R00719, EC 3.6.1.5). Catalysed by apyrase: ENTPD3, ENTPD8, ENTPD1.
* IDP <=> ITP. ATP + IDP <=> ADP + ITP (R00722, EC 2.7.4.6). Catalysed by nucleoside-diphosphate kinase: 120582300, 120582301, NME1, 120588975, NME7, NME4, NME3; adenylate/nucleoside-diphosphate kinase: AK9.
* ITP => IMP. ITP + H2O <=> IMP + Diphosphate (R00720, EC 3.6.1.66). Catalysed by XTP/dITP diphosphohydrolase: ITPA.
* IDP => IMP. IDP + H2O <=> IMP + Orthophosphate (R00961, EC 3.6.1.5, 3.6.1.6, 3.6.1.64). Catalysed by apyrase: ENTPD3, ENTPD8, ENTPD1; ectonucleoside triphosphate diphosphohydrolase 5/6: ENTPD6; soluble calcium-activated nucleotidase 1: CANT1; ectonucleoside triphosphate diphosphohydrolase 4: ENTPD4; U8 snoRNA-decapping enzyme: NUDT16 (120582074).
* ADP-ribose => D-Ribose 5-phosphate. ADP-ribose + H2O <=> AMP + D-Ribose 5-phosphate (R01054, EC 3.6.1.13, 3.6.1.53). Catalysed by manganese-dependent ADP-ribose/CDP-alcohol diphosphatase: ADPRM (120589741); ADP-ribose diphosphatase / 8-oxo-dGDP phosphatase / ADP-D-ribose pyrophosphorylase: NUDT5 (120614600); ADP-ribose diphosphatase: NUDT9 (120588296), 120609322.
* alpha-D-Ribose 1-phosphate <=> D-Ribose 5-phosphate (R01057, EC 5.4.2.2, 5.4.2.7). Catalysed by phosphoglucomutase: 120618822; phosphoglucomutase / phosphopentomutase: PGM2 (120591102).
* P1,P4-Bis(5'-xanthosyl) tetraphosphate => XTP. P1,P4-Bis(5'-xanthosyl) tetraphosphate + H2O <=> XTP + Xanthosine 5'-phosphate (R02805, EC 3.6.1.17). Catalysed by bis(5'-nucleosidyl)-tetraphosphatase: NUDT2.
* XTP => Xanthosine 5'-phosphate. XTP + H2O <=> Xanthosine 5'-phosphate + Diphosphate (R02720, EC 3.6.1.66). Catalysed by XTP/dITP diphosphohydrolase: ITPA.
* dIDP <=> dITP. ATP + dIDP <=> ADP + dITP (R03530, EC 2.7.4.6). Catalysed by nucleoside-diphosphate kinase: 120582300, 120582301, NME1, 120588975, NME7, NME4, NME3; adenylate/nucleoside-diphosphate kinase: AK9.
* dITP => 2'-Deoxyinosine 5'-phosphate. dITP + H2O <=> 2'-Deoxyinosine 5'-phosphate + Diphosphate (R03531, EC 3.6.1.66). Catalysed by XTP/dITP diphosphohydrolase: ITPA.
* dIDP => 2'-Deoxyinosine 5'-phosphate. dIDP + H2O <=> 2'-Deoxyinosine 5'-phosphate + Orthophosphate (R10235, EC 3.6.1.64). Catalysed by U8 snoRNA-decapping enzyme: NUDT16.
* Sulfate => Adenylyl sulfate. ATP + Sulfate <=> Diphosphate + Adenylyl sulfate (R00529, EC 2.7.7.4). Catalysed by 3'-phosphoadenosine 5'-phosphosulfate synthase: PAPSS1 (120591255), PAPSS2 (120609357).
* Adenylyl sulfate => 3'-Phosphoadenylyl sulfate. ATP + Adenylyl sulfate <=> ADP + 3'-Phosphoadenylyl sulfate (R00509, EC 2.7.1.25). Catalysed by 3'-phosphoadenosine 5'-phosphosulfate synthase: PAPSS1, PAPSS2.

[Compounds on the reference map, across all species]
ATP; ADP; CO2; Ammonia; AMP; GDP; Glycine; DNA; GTP; RNA; Glyoxylate; 3'-Phosphoadenylyl sulfate; Adenosine 3',5'-bisphosphate; Sulfate; L-Glutamine; ITP; Urea; IDP; D-Ribose 5-phosphate; 5-Phospho-alpha-D-ribose 1-diphosphate; IMP; dATP; GMP; Adenine; Carbamoyl phosphate; dADP; Oxalate; Adenosine; Adenylyl sulfate; Guanine; Hypoxanthine; dGTP; HCO3-; Inosine; ADP-ribose; Deoxyguanosine; dAMP; dGDP; dGMP; Urate; Xanthine; Guanosine; Allantoate; Deoxyadenosine; 3',5'-Cyclic AMP; (S)-Ureidoglycolate; alpha-D-Ribose 1-phosphate; Xanthosine 5'-phosphate; XTP; Oxalureate; 3',5'-Cyclic GMP; Guanosine 3',5'-bis(diphosphate); P1,P4-Bis(5'-adenosyl)tetraphosphate; P1,P4-Bis(5'-guanosyl) tetraphosphate; dIDP; dITP; 3'-AMP; Oxamate; Xanthosine; (S)-Ureidoglycine; (R)(-)-Allantoin; (S)-Allantoin; 2',3'-Cyclic AMP; N-Formiminoglycine; 5-Phosphoribosylamine; Aminoimidazole ribotide; Adenosine tetraphosphate; Inosine 5'-tetraphosphate; N6-(1,2-Dicarboxyethyl)-AMP; 5'-Phosphoribosylglycinamide; 5-Amino-4-imidazolecarboxyamide; 5'-Phosphoribosyl-N-formylglycinamide; P1,P4-Bis(5'-xanthosyl) tetraphosphate; Guanosine 3'-diphosphate 5'-triphosphate; 2-(Formamido)-N1-(5'-phosphoribosyl)acetamidine; 1-(5'-Phosphoribosyl)-5-amino-4-imidazolecarboxamide; 1-(5'-Phosphoribosyl)-5-formamido-4-imidazolecarboxamide; 1-(5-Phospho-D-ribosyl)-5-amino-4-imidazolecarboxylate; 1-(5'-Phosphoribosyl)-5-amino-4-(N-succinocarboxamide)-imidazole; 5-Aminoimidazole; Deoxyinosine; Urate-3-ribonucleoside; 5-Ureido-4-imidazole carboxylate; 5-Amino-4-imidazole carboxylate; Acetyl adenylate; Guanosine 3'-phosphate; 2',3'-Cyclic GMP; Imidazolone; 2'-Deoxyinosine 5'-phosphate; P1,P3-Bis(5'-adenosyl) triphosphate; 5'-Benzoylphosphoadenosine; 5'-Butyrylphosphoinosine; 5-Hydroxyisourate; 5-Hydroxy-2-oxo-4-ureido-2,5-dihydro-1H-imidazole-5-carboxylate; 5-Carboxyamino-1-(5-phospho-D-ribosyl)imidazole; N6-Succino-2-amino-2'-deoxyadenylate; dZMP; dZDP; dZTP; 8-Hydroxyadenine; 2,8-Dihydroxyadenine

[Modules complete in this genome]
* De novo purine biosynthesis, PRPP + glutamine => IMP (M00048)
* Adenine ribonucleotide biosynthesis, IMP => ADP,ATP (M00049)
* Guanine ribonucleotide biosynthesis, IMP => GDP,GTP (M00050)
* Deoxyribonucleotide biosynthesis, ADP/GDP/CDP/UDP => dATP/dGTP/dCTP/dUTP (M00053)
* PRPP biosynthesis, ribose-5P => PRPP (M00005)
* Guanine ribonucleotide degradation, GMP => Urate (M00959)
* Adenine ribonucleotide degradation, AMP => Urate (M00958)

[Related pathways]
* Pentose phosphate pathway; Arginine biosynthesis; Alanine, aspartate and glutamate metabolism; Glycine, serine and threonine metabolism; Histidine metabolism; Glyoxylate and dicarboxylate metabolism; Thiamine metabolism; Riboflavin metabolism; Folate biosynthesis
